One subsystem of Path2Models BMID000000141748, a genome-scale metabolic model of Microbacterium testaceum (strain StLB037): 24 reactions and 18 genes.
The model assigns no subsystems; reactions are grouped by the KEGG pathway of their KEGG reaction, so a group may be only a fragment of its pathway. Arrows are two-way because the pipeline did not curate directions.

1. protoheme IX farnesyltransferase, EC 2.5.1.-
   H2O + heme b + Farnesyl diphosphate <-> diphosphate(3-) + ferroheme o  (intracellular)
   Genes: MTES_3650
   KEGG R07411

2. R07412
   ferroheme o <-> heme a  (intracellular)
   Genes: MTES_3648
   KEGG R07412

3. L-glutamate:tRNA(Glu) ligase (AMP-forming), EC 6.1.1.17, 6.1.1.24
   ATP + L-glutamate + tRNA(Glu) <-> diphosphate(3-) + AMP + L-glutamyl-tRNA(Glu)  (intracellular)
   Genes: MTES_3210
   KEGG R05578

4. L-glutamate-semialdehyde: NADP+ oxidoreductase(L-glutamyl-tRNA(Glu)-forming), EC 1.2.1.70
   H(+) + NADPH + L-glutamyl-tRNA(Glu) <-> (S)-4-amino-5-oxopentanoic acid zwitterion + NADP(+) + tRNA(Glu)  (intracellular)
   Genes: MTES_1860
   KEGG R04109

5. (S)-4-Amino-5-oxopentanoate 4,5-aminomutase, EC 5.4.3.8
   5-aminolevulinate <-> (S)-4-amino-5-oxopentanoic acid zwitterion  (intracellular)
   Genes: MTES_1871
   KEGG R02272

6. magnesium-protoporphyrin-IX 13-monomethyl ester,NADPH:oxygen oxidoreductase (hydroxylating), EC 1.14.13.81
   H2O + NADP(+) + 131-hydroxy-magnesium-protoporphyrin IX 13-monomethyl ester <-> H(+) + dioxygen + NADPH + magnesium-protoporphyrin IX 13-monomethyl ester  (intracellular)
   KEGG R06265

7. S-adenosyl-L-methionine:magnesium-protoporphyrin-IX O-methyltransferase, EC 2.1.1.11
   S-adenosyl-L-homocysteine + magnesium-protoporphyrin IX 13-monomethyl ester <-> S-adenosyl-L-methionine + Mg-protoporphyrin  (intracellular)
   KEGG R04237

8. coproporphyrinogen-III:S-adenosyl-L-methionine oxidoreductase(decarboxylating), EC 1.3.99.22
   2 CO(2) + 2 5'-deoxyadenosine + protoporphyrinogen(2-) + 2 L-methionine zwitterion <-> 2 S-adenosyl-L-methionine + coproporphyrinogen III(4-)  (intracellular)
   Genes: MTES_3377 or MetaCyc_GJFH_5075_MONOMER
   KEGG R06895

9. Uroporphyrinogen-III carboxy-lyase, EC 4.1.1.37
   4 H(+) + uroporphyrinogen III(8-) <-> 4 CO(2) + coproporphyrinogen III(4-)  (intracellular)
   Genes: MTES_1861 or MetaCyc_GJFH_2797_MONOMER
   KEGG R03197

10. Uroporphyrinogen I carboxy-lyase, EC 4.1.1.37
   4 H(+) + uroporphyrinogen I <-> 4 CO(2) + coproporphyrinogen I  (intracellular)
   Genes: MTES_1861 or MetaCyc_GJFH_2797_MONOMER
   KEGG R04972

11. Coproporphyrinogen:oxygen oxidoreductase(decarboxylating), EC 1.3.3.3
   2 H(+) + dioxygen + coproporphyrinogen III(4-) <-> 2 CO(2) + 2 H2O + protoporphyrinogen(2-)  (intracellular)
   Genes: MTES_3377 or MetaCyc_GJFH_5075_MONOMER
   KEGG R03220

12. protoporphyrinogen-IX:oxygen oxidoreductase, EC 1.3.3.4
   3 hydrogen peroxide + Protoporphyrin <-> protoporphyrinogen(2-) + 3 dioxygen  (intracellular)
   Genes: MTES_1862 or MetaCyc_GJFH_2798_MONOMER
   KEGG R03222

13. Hemoglobin:oxygen oxidoreductase (alpha-methylene-oxydizing, hydroxylating), EC 1.14.99.3
   Fe(3+) + 3 H2O + carbon monoxide(1+) + biliverdin(2-) + FAD + globin <-> FADH2 + 3 dioxygen + hemoglobin  (intracellular)
   Genes: MTES_1696
   KEGG R03683

14. magnesium-protoporphyrin-IX 13-monomethyl ester,NADPH:oxygen oxidoreductase (hydroxylating), EC 1.14.13.81
   2 H2O + NADP(+) + 131-oxo-magnesium-protoporphyrin IX 13-monomethyl ester <-> H(+) + dioxygen + NADPH + 131-hydroxy-magnesium-protoporphyrin IX 13-monomethyl ester  (intracellular)
   KEGG R06266

15. magnesium-protoporphyrin-IX 13-monomethyl ester,NADPH:oxygen oxidoreductase (hydroxylating), EC 1.14.13.81
   2 H2O + NADP(+) + divinyl protochlorophyllide a <-> H(+) + dioxygen + NADPH + 131-oxo-magnesium-protoporphyrin IX 13-monomethyl ester  (intracellular)
   KEGG R06267

16. protoporphyrinogen IX:menaquinone oxidoreductase, EC 1.3.5.3
   Protoporphyrin + 3 Menaquinol <-> protoporphyrinogen(2-) + 3 Menaquinone  (intracellular)
   Genes: MTES_1862
   KEGG R09489

17. Magnesium-protoporphyrin IX chelatase, EC 6.6.1.1
   H2O + ATP + Mg(2+) + Protoporphyrin <-> 3 H(+) + ADP + phosphate + Mg-protoporphyrin  (intracellular)
   KEGG R03877

18. Chlorophyllide-a:NADP+ 7,8-oxidoreductase, EC 1.3.1.33
   H(+) + NADPH + monovinyl protochlorophyllide a <-> NADP(+) + chlorophyllide a  (intracellular)
   KEGG R03845

19. ATP-dependent ferredoxin:protochlorophyllide-a 7,8-oxidoreductase, EC 1.3.7.7
   reduced ferredoxin + 2 ATP + chlorophyllide a <-> oxidized ferredoxin + 2 ADP + 2 phosphate + monovinyl protochlorophyllide a  (intracellular)
   KEGG R06282

20. chlorophyllide-a:NADP+ oxidoreductase, EC 1.3.1.33, 1.3.1.75
   H(+) + NADPH + divinyl protochlorophyllide a <-> NADP(+) + monovinyl protochlorophyllide a  (intracellular)
   KEGG R06896

21. protoheme ferro-lyase (protoporphyrin-forming), EC 4.99.1.1
   2 H(+) + heme b <-> Fe(2+) + Protoporphyrin  (intracellular)
   Genes: MTES_3319
   KEGG R00310

22. Hydroxymethylbilane hydro-lyase(cyclizing), EC 4.2.1.75
   H2O + uroporphyrinogen III(8-) <-> preuroporphyrinogen(8-)  (intracellular)
   Genes: MTES_0710 or MTES_1869
   KEGG R03165

23. porphobilinogen:(4-[2-carboxyethyl]-3-[carboxymethyl]pyrrol-2-yl)methyltransferase (hydrolysing), EC 2.5.1.61, 4.2.1.24, 4.3.1.8
   H2O + 4 porphobilinogen(1-) <-> 4 NH4(+) + preuroporphyrinogen(8-)  (intracellular)
   Genes: MTES_1868
   KEGG R00084

24. 5-aminolevulinate hydro-lyase (adding 5-aminolevulinate and cyclizing; porphobilinogen-forming), EC 4.2.1.24
   H(+) + 2 H2O + porphobilinogen(1-) <-> 2 5-aminolevulinate  (intracellular)
   Genes: MTES_1870 or MetaCyc_GJFH_2807_MONOMER
   KEGG R00036

Subsystem: Porphyrin and chlorophyll metabolism